One subsystem of Flavobacterium_sp._MED217_SEED_model (yw595/SEED), a genome-scale metabolic model of Leeuwenhoekiella blandensis MED217: 3 reactions and 5 genes.
The model file names no subsystems; reactions are grouped by the subsystem or pathway that their identifiers have in BiGG, VMH, KEGG or MetaCyc, so a group may be only a fragment of its pathway.

1. ATP:glycerol 3-phosphotransferase, EC 2.7.1.30
   ATP + Glycerol ⇌ ADP + Glycerol-3-phosphate  (cytosol)
   Genes: (peg.885) or (peg.1786)

2. Glycerol:NAD+ oxidoreductase, EC 1.1.1.2
   NAD + Glycerol ⇌ NADH + H+ + D-Glyceraldehyde  (cytosol)
   Genes: (peg.2547) or (peg.3028)

3. D-Glyceraldehyde:NAD+ oxidoreductase, EC 1.2.1.3
   H2O + NAD + D-Glyceraldehyde ⇌ NADH + 2 H+ + Glycerate  (cytosol)
   Genes: peg.736

Subsystem: Glycerolipid metabolism